# De Novo Triacylglycerol Biosynthesis TG(i-21:0/i-12:0/13:0) (SMP0041232, PW042136)

Organism: Homo sapiens
Category: Metabolic

## Summary
A triglyceride (TG, triacylglycerol, TAG, or triacylglyceride) is an ester derived from glycerol and three fatty acids. Triglycerides are the main constituents of body fat in humans and other animals, as well as vegetable fat. They are also present in the blood to enable the bidirectional transference of adipose fat and blood glucose from the liver, and are a major component of human skin oils. (Wikipedia) De novo biosynthesis of triglycerides is also known as the phosphatidic acid pathway, and it is mainly associated with the liver and adipose tissue. All membrane-localized enzymes are coloured dark green in the image. First, dihydroxyacetone phosphate (or glycerone phosphate) from glycolysis is used by the cytosolic enzyme glycerol-3-phosphate dehydrogenase [NAD(+)] to synthesize sn-glycerol 3-phosphate. Second, the mitochondrial outer membrane enzyme glycerol-3-phosphate acyltransferase esterifies an acyl-group to the sn-1 position of sn-glycerol 3-phosphate to form 1-acyl-sn-glycerol 3-phosphate (lysophosphatidic acid or LPA). The next three steps are localized to the endoplasmic reticulum membrane. The enzyme 1-acyl-sn-glycerol-3-phosphate acyltransferase converts LPA into phosphatidic acid (1,2-diacyl-sn-glycerol 3-phosphate) by esterifying an acyl-group to the sn-2 position of the glycerol backbone. Next, magnesium-dependent phosphatidate phosphatase catalyzes the conversion of phosphatidic acid into diacylglycerol. Last, the enzyme diacylglycerol O-acyltransferase synthesizes triacylglycerol from diacylglycerol and a fatty acyl-CoA.

## Proteins
Glycerol-3-phosphate acyltransferase 1, mitochondrial (GPAM, Q9HCL2); Glycerol-3-phosphate dehydrogenase [NAD(+)], cytoplasmic (GPD1, P21695); 1-acyl-sn-glycerol-3-phosphate acyltransferase alpha (AGPAT1, Q99943); Diacylglycerol O-acyltransferase 1 (DGAT1, O75907); Phosphatidate phosphatase LPIN1 (LPIN1, Q14693)

## Metabolites
Coenzyme A; DG(i-21:0/i-12:0/0:0); Dihydroxyacetone phosphate; Glycerol 3-phosphate; Hydrogen Ion; Isododecanoyl-CoA; Isoheneicosanoyl-CoA; LPA(i-21:0/0:0); NAD; NADH; PA(i-21:0/i-12:0); Phosphate; TG(i-21:0/i-12:0/13:0); Tridecanoyl-CoA; Water

## Steps
1. NADH + Dihydroxyacetone phosphate + Hydrogen Ion => NAD + Glycerol 3-phosphate; enzyme: Glycerol-3-phosphate dehydrogenase [NAD(+)], cytoplasmic (GPD1)
2. Isoheneicosanoyl-CoA + Glycerol 3-phosphate => Coenzyme A + LPA(i-21:0/0:0); enzyme: Glycerol-3-phosphate acyltransferase 1, mitochondrial (GPAM)
3. Isododecanoyl-CoA + LPA(i-21:0/0:0) => Coenzyme A + PA(i-21:0/i-12:0); enzyme: 1-acyl-sn-glycerol-3-phosphate acyltransferase alpha (AGPAT1)
4. Water + PA(i-21:0/i-12:0) => DG(i-21:0/i-12:0/0:0) + Phosphate; enzyme: Phosphatidate phosphatase LPIN1 (LPIN1)
5. DG(i-21:0/i-12:0/0:0) + Tridecanoyl-CoA => Coenzyme A + TG(i-21:0/i-12:0/13:0); enzyme: Diacylglycerol O-acyltransferase 1 (DGAT1)

## Linked pathways
Glycolysis via Dihydroxyacetone phosphate

## References
PMID 18238778, PMID 21873652, PMID 16214399, PMID 8944226, PMID 24549054, PMID 7772607, PMID 14702039, PMID 17974005